CL_bin_27_pep (JianfengLiu1/Biohydrogen_GEMs_iMeta): Butanoate metabolism
Organism: an organism or community that the file does not name
8 reactions and 5 genes.
The model file names no subsystems; reactions are grouped by the subsystem or pathway that their identifiers have in BiGG, VMH, KEGG or MetaCyc, so a group may be only a fragment of its pathway.

- Acetaldehyde + Acetyl-CoA + H+ + NADH <=> S-acetoin + CoA + NAD+ in the cytosol. AAAN, no gene assigned.
- (R)-3-Hydroxybutanoate + NAD+ <=> Acetoacetate + H+ + NADH in the cytosol. 3-HYDROXYBUTYRATE-DEHYDROGENASE-RXN (EC 1.1.1.30), encoded by CL_bin_27_GM001072. Rhea 20521, 20522; KEGG R01361; MetaNetX MNXR96232.
- ATP + Butyrate (n-C4:0) <=> ADP + Butanoyl phosphate in the cytosol. Butyrate kinase (EC 2.7.2.7), encoded by CL_bin_27_GM000987. MetaNetX MNXR96349.
- Butanoyl-CoA + Phosphate <=> Butanoyl phosphate + CoA in the cytosol. Phosphate butyryltransferase (EC 2.3.1.19), encoded by CL_bin_27_GM000986. Rhea 20892, 20893; KEGG R01174; MetaNetX MNXR102390.
- CO2 + H2O <=> H+ + Bicarbonate in the cytosol. HCO3 equilibration reaction (EC 4.2.1.1), encoded by CL_bin_27_GM001300 (can also be spontaneous). Rhea 10748, 10749; KEGG R00132, R10092; MetaNetX MNXR100482.
- R Acetoin + NAD+ => Diacetyl + H+ + NADH in the cytosol. Acetoin dehydrogenase (EC 1.1.1.303), no gene assigned. Rhea 22900, 22901; KEGG R02855; MetaNetX MNXR95419.
- Diacetyl + NADH + H+ => R Acetoin + NAD+ in the cytosol. ACTD_1, encoded by CL_bin_27_GM000556.
- Diacetyl + NADH + H+ => S-acetoin + NAD+ in the cytosol. SAOR, encoded by CL_bin_27_GM000556.

Genes: CL_bin_27_GM000556, CL_bin_27_GM001072, CL_bin_27_GM000987, CL_bin_27_GM001300, CL_bin_27_GM000986